A KEGG organism pathway
Organism: Helicobacter pylori SouthAfrica20 (Prokaryotes > Bacteria > Campylobacterota > Helicobacter)
Genes are placed on KEGG's reference pathway by orthology. The organism may not use every step.

Reactions:
- O-Phospho-4-hydroxy-L-threonine => 2-Amino-3-oxo-4-phosphonooxybutyrate. O-Phospho-4-hydroxy-L-threonine + NAD+ <=> 2-Amino-3-oxo-4-phosphonooxybutyrate + NADH + H+ (R05681, EC 1.1.1.262). Catalysed by 4-hydroxythreonine-4-phosphate dehydrogenase: pdxA (HPSA20_1738).
- 2-Amino-3-oxo-4-phosphonooxybutyrate => 3-Amino-2-oxopropyl phosphate. 2-Amino-3-oxo-4-phosphonooxybutyrate <=> 3-Amino-2-oxopropyl phosphate + CO2 (R07406, EC 1.1.1.262). Catalysed by 4-hydroxythreonine-4-phosphate dehydrogenase: pdxA.
- 3-Amino-2-oxopropyl phosphate => Pyridoxine phosphate. 3-Amino-2-oxopropyl phosphate + 1-Deoxy-D-xylulose 5-phosphate <=> Pyridoxine phosphate + Orthophosphate + 2 H2O (R05838, EC 2.6.99.2). Catalysed by pyridoxine 5-phosphate synthase: pdxJ (HPSA20_1737).
- O-Phospho-4-hydroxy-L-threonine => 4-Hydroxy-L-threonine. O-Phospho-4-hydroxy-L-threonine + H2O <=> 4-Hydroxy-L-threonine + Orthophosphate (R05086, EC 4.2.3.1). Catalysed by threonine synthase: thrC (HPSA20_0115).

The pathway described above: Vitamin B6 metabolism - Helicobacter pylori SouthAfrica20
KEGG pathway hpys00750
Class: Metabolism > Metabolism of cofactors and vitamins
